filtered-Reactions.tbl (DriesClose/Validation-PaRMMoSaHN): phosphopantothenate biosynthesis I
Organism: an organism or community that the file does not name
3 reactions and 1 gene.

1. ATP:pantothenate 4'-phosphotransferase, EC 2.7.1.33
   ATP + Pantetheine → H+ + ADP + Phosphopantetheine  (cytosol)
   Genes: OCPOBL_20450

2. ATP:pantothenate 4'-phosphotransferase, EC 2.7.1.33
   ATP + N-Pantothenoylcysteine → H+ + ADP + (R)-4'-Phosphopantothenoyl-L-cysteine  (cytosol)
   Genes: OCPOBL_20450

3. ATP:pantothenate 4'-phosphotransferase, EC 2.7.1.33
   ATP + PAN → H+ + ADP + 4-phosphopantothenate  (cytosol)
   Genes: OCPOBL_20450